NP_bin_35_pep (JianfengLiu1/Biohydrogen_GEMs_iMeta): Valine, leucine, and isoleucine metabolism
Organism: an organism or community that the file does not name
15 reactions and 9 genes.
The model file names no subsystems; reactions are grouped by the subsystem or pathway that their identifiers have in BiGG, VMH, KEGG or MetaCyc, so a group may be only a fragment of its pathway.

1. 2-aceto-2-hydroxybutanoate synthase, EC 2.2.1.6
   2-Oxobutanoate + H+ + Pyruvate => (S)-2-Aceto-2-hydroxybutanoate + CO2  (cytosol)
   Genes: NP_bin_35_GM000108 or NP_bin_35_GM001126 or NP_bin_35_GM001321 or (NP_bin_35_GM000108 and NP_bin_35_GM001321)

2. Ketol-acid reductoisomerase (2-Acetolactate), EC 1.1.1.86
   (S)-2-Aceto-2-hydroxybutanoate + H+ + NADPH <=> (R)-2,3-Dihydroxy-3-methylpentanoate + NADP+  (cytosol)
   Genes: NP_bin_35_GM000405

3. Dihydroxy-acid dehydratase (2,3-dihydroxy-3-methylpentanoate), EC 4.2.1.9
   (R)-2,3-Dihydroxy-3-methylpentanoate => (S)-3-Methyl-2-oxopentanoate + H2O  (cytosol)

4. Isoleucine transaminase, EC 2.6.1.42
   2-Oxoglutarate + L-Isoleucine <=> (S)-3-Methyl-2-oxopentanoate + L-Glutamate  (cytosol)
   Genes: NP_bin_35_GM000484

5. Leucine transaminase, EC 2.6.1.42, 2.6.1.6, 2.6.1.67
   2-Oxoglutarate + L-Leucine <=> 4-Methyl-2-oxopentanoate + L-Glutamate  (cytosol)
   Genes: NP_bin_35_GM000484

6. Valine transaminase, EC 2.6.1.42, 2.6.1.6
   2-Oxoglutarate + L-Valine <=> 3-Methyl-2-oxobutanoate + L-Glutamate  (cytosol)
   Genes: NP_bin_35_GM000484

7. 2-isopropylmalate synthase, EC 2.3.3.13
   3-Methyl-2-oxobutanoate + Acetyl-CoA + H2O => 3-Carboxy-3-hydroxy-4-methylpentanoate + CoA + H+  (cytosol)
   Genes: NP_bin_35_GM000779 or NP_bin_35_GM002250

8. 2-isopropylmalate hydratase, EC 4.2.1.33
   2-Isopropylmaleate + H2O <=> 3-Carboxy-3-hydroxy-4-methylpentanoate  (cytosol)
   Genes: NP_bin_35_GM000476 and NP_bin_35_GM000477

9. Acetolactate synthase, EC 2.2.1.6
   H+ + 2 Pyruvate => (S)-2-Acetolactate + CO2  (cytosol)
   Genes: NP_bin_35_GM000108 or NP_bin_35_GM001126 or NP_bin_35_GM001321 or (NP_bin_35_GM000108 and NP_bin_35_GM001321)

10. Ketol-acid reductoisomerase (2,3-dihydroxy-3-methylbutanoate), EC 1.1.1.383, 1.1.1.86
   (R)-2,3-Dihydroxy-3-methylbutanoate + NADP+ <=> (S)-2-Acetolactate + H+ + NADPH  (cytosol)
   Genes: NP_bin_35_GM000405

11. Dihydroxy-acid dehydratase (2,3-dihydroxy-3-methylbutanoate), EC 4.2.1.9
   (R)-2,3-Dihydroxy-3-methylbutanoate => 3-Methyl-2-oxobutanoate + H2O  (cytosol)

12. 3-isopropylmalate dehydrogenase, EC 1.1.1.85
   3-Carboxy-2-hydroxy-4-methylpentanoate + NAD+ => 3-Carboxy-4-methyl-2-oxopentanoate + H+ + NADH  (cytosol)

13. 2-Oxo-4-methyl-3-carboxypentanoate decarboxylation, EC 1.1.1.85
   3-Carboxy-4-methyl-2-oxopentanoate + H+ => 4-Methyl-2-oxopentanoate + CO2  (cytosol)
   Genes: none (spontaneous)

14. 3-isopropylmalate dehydratase, EC 4.2.1.33
   3-Carboxy-2-hydroxy-4-methylpentanoate <=> 2-Isopropylmaleate + H2O  (cytosol)
   Genes: NP_bin_35_GM000476 and NP_bin_35_GM000477

15. Isoleucine biosynthesi step i
   2-Oxobutanoate + Hydroxy ethyl Thiamin diphosphate => (S)-2-Aceto-2-hydroxybutanoate + Thiamine diphosphate  (cytosol)
   Genes: NP_bin_35_GM001126